BPE_RA9 (Devlin-Moyer/macaw): glycolate and glyoxylate degradation I
Organism: an organism or community that the file does not name
3 reactions and 5 genes.

- ATP + D-glycerate => 2-phospho-D-glycerate + ADP + H+ in the system. glycerate 2-kinase (EC 2.7.1.165), encoded by BP3332.
- D-glycerate + NAD+ <=> NADH + H+ + tartronate semialdehyde in the system. tartronate semialdehyde reductase, encoded by BP3053.
- an oxidized electron carrier + glycolate => A(H2) + glyoxylate in the system. glycolate dehydrogenase;glycolate oxidase (EC 1.1.99.14), encoded by BP2903 or BP2904 or BP2905.